# De Novo Triacylglycerol Biosynthesis TG(21:0/17:0/17:0) (SMP0104696, PW105737)

Organism: Rattus norvegicus
Category: Metabolic

## Steps
1. NADH + Dihydroxyacetone phosphate + Hydrogen Ion => NAD + Glycerol 3-phosphate; enzyme: Glycerol-3-phosphate dehydrogenase [NAD(+)], cytoplasmic (Gpd1l)
2. Heneicosanoyl-CoA + Glycerol 3-phosphate => Coenzyme A + LPA(21:0/0:0); enzyme: Glycerol-3-phosphate acyltransferase 2, mitochondrial (Gpat2)
3. Transport: LPA(21:0/0:0) [Mitochondrial Outer Membrane] => LPA(21:0/0:0) [Endoplasmic Reticulum Membrane]
4. Heptadecanoyl-CoA + LPA(21:0/0:0) => Coenzyme A + PA(21:0/17:0); enzyme: 1-acylglycerol-3-phosphate O-acyltransferase 1
5. PA(21:0/17:0) + Water => DG(21:0/17:0/0:0) + Phosphate; enzyme: Lipin 2
6. DG(21:0/17:0/0:0) + Heptadecanoyl-CoA => Coenzyme A + TG(21:0/17:0/17:0); enzyme: Diacylglycerol O-acyltransferase (Dgat1)

## Linked pathways
Glycolysis via Dihydroxyacetone phosphate

## Proteins
Glycerol-3-phosphate dehydrogenase [NAD(+)] (Gpd1l, D3ZAP9); Glycerol-3-phosphate acyltransferase 2, mitochondrial (Gpat2, D3ZI76); 1-acylglycerol-3-phosphate O-acyltransferase 1; Lipin 2; Diacylglycerol O-acyltransferase 1 (Dgat1, Q9ERM3)

## Metabolites
Coenzyme A; DG(21:0/17:0/0:0); Dihydroxyacetone phosphate; Glycerol 3-phosphate; Heneicosanoyl-CoA; Heptadecanoyl-CoA; Hydrogen Ion; LPA(21:0/0:0); NAD; NADH; PA(21:0/17:0); Phosphate; TG(21:0/17:0/17:0); Water

## Description
A triglyceride (TG, triacylglycerol, TAG, or triacylglyceride) is an ester derived from glycerol and three fatty acids. Triglycerides are the main constituents of body fat in humans and other animals, as well as vegetable fat. They are also present in the blood to enable the bidirectional transference of adipose fat and blood glucose from the liver, and are a major component of human skin oils (Wikipedia). De novo biosynthesis of triglycerides is also known as the phosphatidic acid pathway, and it is mainly associated with the liver and adipose tissue. All membrane-localized enzymes are coloured dark green in the image. First, dihydroxyacetone phosphate (or glycerone phosphate) from glycolysis is used by the cytosolic enzyme glycerol-3-phosphate dehydrogenase [NAD(+)] to synthesize sn-glycerol 3-phosphate. Second, the mitochondrial outer membrane enzyme glycerol-3-phosphate acyltransferase esterifies an acyl-group to the sn-1 position of sn-glycerol 3-phosphate to form 1-acyl-sn-glycerol 3-phosphate (lysophosphatidic acid or LPA). The next three steps are localized to the endoplasmic reticulum membrane. The enzyme 1-acyl-sn-glycerol-3-phosphate acyltransferase converts LPA into phosphatidic acid (1,2-diacyl-sn-glycerol 3-phosphate) by esterifying an acyl-group to the sn-2 position of the glycerol backbone. Next, magnesium-dependent phosphatidate phosphatase catalyzes the conversion of phosphatidic acid into diacylglycerol. Last, the enzyme diacylglycerol O-acyltransferase synthesizes triacylglycerol from diacylglycerol and a fatty acyl-CoA.